N-Glycan biosynthesis in Saccharomyces cerevisiae S288C
Subsystem of The Consensus Genome-Scale Metabolic Model of Yeast (hongzhonglu/Unified_Yeast_GEMs_Database), a genome-scale metabolic model of Saccharomyces cerevisiae S288C. It holds 3 reactions and 3 genes.

- GDP-alpha-D-mannose + N,N'-diacetylchitobiosyldiphosphodolichol → beta-D-mannosyldiacetylchitobiosyldiphosphodolichol + GDP in the cytoplasm. beta-1,4 mannosyltransferase (EC 2.4.1.142), encoded by ALG1 [YBR110W].
- CTP + dolichol → CDP + dolichyl phosphate + H+ in the cytoplasm. dolichol kinase (EC 2.7.1.108), encoded by SEC59 [YMR013C].
- dolichyl phosphate [cytoplasm] + GDP-alpha-D-mannose [cytoplasm] → dolichyl D-mannosyl phosphate [endoplasmic reticulum] + GDP [cytoplasm]. dolichyl-phosphate D-mannosyltransferase (EC 2.4.1.83), encoded by DPM1 [YPR183W].